Cardiolipin Biosynthesis CL(11:0/i-17:0/18:0/18:0) (SMP0262790)

Organism: Mus musculus
Category: Metabolite Pathway / Metabolic

Reactions among these elements
1. Dihydroxyacetone phosphate + NADH => Glycerol 3-phosphate + NAD; catalysed by Glycerol-3-phosphate dehydrogenase [NAD(+)], cytoplasmic (Gpd1)

Proteins
Glycerol-3-phosphate dehydrogenase [NAD(+)], cytoplasmic (Gpd1, P13707); Glycerol-3-phosphate dehydrogenase [NAD(+)], cytoplasmic (Gpd1, Q5DTS5); 1-Acyl-sn-glycerol-3-phosphate acyltransferase epsilon (Agpat5, Q9D1E8); 1-acyl-sn-glycerol-3-phosphate acyltransferase epsilon (Agpat5, Q8CGN6); Phosphatidate cytidylyltransferase 2 (Cds2, Q99L43); Phosphatidate cytidylyltransferase 2 (Cds2, Q6NSU1); CDP-diacylglycerol--glycerol-3-phosphate 3-phosphatidyltransferase, mitochondrial (Pgs1, Q8BHF7); CDP-diacylglycerol--glycerol-3-phosphate 3-phosphatidyltransferase, mitochondrial (Pgs1, Q8R4R7); Phosphatidylglycerophosphatase and protein-tyrosine phosphatase 1 (Ptpmt1, Q66GT5); Phosphatidylglycerophosphatase and protein-tyrosine phosphatase 1 (Ptpmt1, Q9D622); Glycerol-3-phosphate acyltransferase; Cardiolipin synthase

Genes in the diagram
Gpam, Crls1

Metabolites
CDP-DG(18:0/18:0); Coenzyme A; Cytidine monophosphate; Cytidine triphosphate; Dihydroxyacetone phosphate; Glycerol 3-phosphate; Hydrogen Ion; Isoheptadecanoyl-CoA; NAD; NADH; PG(16:0/16:0); Phosphate; Pyrophosphate; Undecanoyl-CoA; Water

Summary
Cardiolipin (CL) is an important component of the inner mitochondrial membrane where it constitutes about 20% of the total lipid composition. It is essential for the optimal function of numerous enzymes that are involved in mitochondrial energy metabolism (Wikipedia). Cardiolipin biosynthesis occurs mainly in the mitochondria, but there also exists an alternative synthesis route for CDP-diacylglycerol that takes place in the endoplasmic reticulum. This second route may supplement this pathway. All membrane-localized enzymes are coloured dark green in the image. First, dihydroxyacetone phosphate (or glycerone phosphate) from glycolysis is used by the cytosolic enzyme glycerol-3-phosphate dehydrogenase [NAD(+)] to synthesize sn-glycerol 3-phosphate. Second, the mitochondrial outer membrane enzyme glycerol-3-phosphate acyltransferase esterifies an acyl-group to the sn-1 position of sn-glycerol 3-phosphate to form 1-acyl-sn-glycerol 3-phosphate (lysophosphatidic acid or LPA). Third, the enzyme 1-acyl-sn-glycerol-3-phosphate acyltransferase converts LPA into phosphatidic acid (PA or 1,2-diacyl-sn-glycerol 3-phosphate) by esterifying an acyl-group to the sn-2 position of the glycerol backbone. PA is then transferred to the inner mitochondrial membrane to continue cardiolipin synthesis. Fourth, magnesium-dependent phosphatidate cytidylyltransferase catalyzes the conversion of PA into CDP-diacylglycerol. Fifth, CDP-diacylglycerol--glycerol-3-phosphate 3-phosphatidyltransferase synthesizes phosphatidylglycerophosphate (PGP). Sixth, phosphatidylglycerophosphatase and protein-tyrosine phosphatase dephosphorylates PGP to form phosphatidylglycerol (PG). Last, cardiolipin synthase catalyzes the synthesis of cardiolipin by transferring a phosphatidyl group from a second CDP-diacylglycerol to PG. It requires a divalent metal cation cofactor.

References
PMID 3027100, PMID 3755721, PMID 3015943, PMID 1721057, PMID 16682971, PMID 16141072